# C5-Branched dibasic acid metabolism - Chryseobacterium sp. PMSZPI
KEGG pathway chrr00660
Organism: Chryseobacterium sp. PMSZPI (Prokaryotes > Bacteria > Bacteroidota > Chryseobacterium)
Genes are placed on KEGG's reference pathway by orthology. The organism may not use every step.
Only part of this genome's gene assignments is listed here.
Class: Metabolism > Carbohydrate metabolism

Isoleucine biosynthesis, pyruvate => 2-oxobutanoate (module M00535, partly present)
1) Pyruvate => (R)-2-Methylmalate. Reaction R07399.
2) (R)-2-Methylmalate <=> 2-Methylmaleate. (R)-2-Methylmalate <=> 2-Methylmaleate + H2O (R03896, EC 4.2.1.35). Catalysed by 3-isopropylmalate/(R)-2-methylmalate dehydratase large subunit: leuC (ACL0VS_19565); 3-isopropylmalate/(R)-2-methylmalate dehydratase small subunit: leuD (ACL0VS_19560).
3) 2-Methylmaleate <=> D-erythro-3-Methylmalate. 2-Methylmaleate + H2O <=> D-erythro-3-Methylmalate (R03898, EC 4.2.1.35). Catalysed by 3-isopropylmalate/(R)-2-methylmalate dehydratase large subunit: leuC; 3-isopropylmalate/(R)-2-methylmalate dehydratase small subunit: leuD.
4) D-erythro-3-Methylmalate <=> 2-Oxobutanoate. 2-Oxobutanoate + CO2 + NADH + H+ <=> D-erythro-3-Methylmalate + NAD+ (R00994, EC 1.1.1.85). Catalysed by 3-isopropylmalate dehydrogenase: leuB (ACL0VS_19555).

Further reactions
  Pyruvate => (S)-2-Acetolactate. (S)-2-Acetolactate + CO2 <=> 2 Pyruvate (R00226, EC 2.2.1.6). Catalysed by acetolactate synthase I/II/III large subunit: ilvB (ACL0VS_15640).
  Itaconate <=> Itaconyl-CoA. ATP + Itaconate + CoA <=> ADP + Orthophosphate + Itaconyl-CoA (R02404, EC 6.2.1.5). Catalysed by succinyl-CoA synthetase alpha subunit: sucD (ACL0VS_04115); succinyl-CoA synthetase beta subunit: sucC (ACL0VS_05385).
